One subsystem of 2702.511 (emmamglass/bacterialvaginosis_interactions), a genome-scale metabolic model of Gardnerella vaginalis: 9 reactions and 6 genes.
The model file names no subsystems; reactions are grouped by the subsystem or pathway that their identifiers have in BiGG, VMH, KEGG or MetaCyc, so a group may be only a fragment of its pathway.
Identifiers like tfr:BR63_04245 are KEGG genes, often of other species, which seem to stand in for this genome's matching genes.

1. (E)-4-hydroxy-3-methylbut-2-en-1-yl diphosphate reductase, EC 1.17.1.2
   NADH + 1-Hydroxy-2-methyl-2-butenyl 4-diphosphate + H+ → H2O + NAD + DMAPP  (cytosol)
   Genes: tfr:BR63_04245

2. (2E,6E)-farnesyl diphosphate synthetase, EC 2.5.1.1
   Isopentenyldiphosphate + DMAPP → PPi + H+ + Geranyldiphosphate  (cytosol)
   Genes: gvh:HMPREF9231_0947

3. (2E,6E)-farnesyl diphosphate synthase, EC 2.5.1.10
   Geranyldiphosphate + Isopentenyldiphosphate → Farnesyldiphosphate + PPi + H+  (cytosol)
   Genes: gvh:HMPREF9231_0947

4. Trans,Trans-Farnesyl-Diphosphate:Isopentenyl-Diphosphate Farnesyltranstransferase, EC 2.5.1.29
   Isopentenyldiphosphate + Farnesyldiphosphate → Geranylgeranyl diphosphate + PPi + H+  (cytosol)
   Genes: gvh:HMPREF9231_0947

5. Isopentenylpyrophosphate Isomerase, EC 5.3.3.2
   Isopentenyldiphosphate ⇌ DMAPP  (cytosol)
   Genes: gvg:HMPREF0421_21151

6. (E)-4-hydroxy-3-methylbut-2-en-1-yl diphosphate reductase, EC 1.17.1.2
   NADPH + H+ + 1-Hydroxy-2-methyl-2-butenyl 4-diphosphate → NADP + Isopentenyldiphosphate + H2O  (cytosol)
   Genes: tfr:BR63_04245

7. Di-Trans,Poly-Cis-Decaprenyl-Diphosphate:Isopentenyl-Diphosphate, EC 2.5.1.31
   trans,trans,cis-Geranylgeranyl diphosphate + 7 Isopentenyldiphosphate → 7 PPi + 7 H+ + Bactoprenyl diphosphate  (cytosol)
   Genes: gvg:HMPREF0421_20508

8. Atp:(R)-5-Diphosphomevalonate Carboxy-Lyase (Adding Atp; Isopentenyl-Diphosphate-Forming), EC 4.1.1.33
   5-diphosphomevalonate + ATP → Isopentenyldiphosphate + ADP + Phosphate + CO2  (cytosol)
   Genes: gvg:HMPREF0421_21152

9. Hydroxymethylglutaryl-Coa Reductase, EC 1.1.1.88
   Mevalonic acid + 2 NAD + CoA ⇌ 2 NADH + 2 H+ + HMG-CoA  (cytosol)
   Genes: gvg:HMPREF0421_21108

Genes: tfr:BR63_04245, gvh:HMPREF9231_0947, gvg:HMPREF0421_20508, gvg:HMPREF0421_21152, gvg:HMPREF0421_21108, gvg:HMPREF0421_21151

Subsystem: Terpenoid backbone biosynthesis